Pantothenate and CoA biosynthesis in Lacticaseibacillus rhamnosus
Subsystem of Lactobacillus rhamnosus strain Lr071 (Tjmoutinho/Lactobacillus), a genome-scale metabolic model of Lacticaseibacillus rhamnosus. It holds 10 reactions and 8 genes.
The model file names no subsystems; reactions are grouped by the subsystem or pathway that their identifiers have in BiGG, VMH, KEGG or MetaCyc, so a group may be only a fragment of its pathway.

1. CoA:apo-[acyl-carrier-protein] pantetheinephosphotransferase (rxn06023_c), EC 2.7.8.-, 2.7.8.7
   CoA + apo-ACP <-> Adenosine 3-5-bisphosphate + ACP  (cytosol)
   Genes: 47715__SBML_DOT]SBML_DOT__peg_._1065 or 47715__SBML_DOT]SBML_DOT__peg_._203

2. ATP:pantothenate 4'-phosphotransferase (rxn12510_c), EC 2.7.1.33
   ATP + PAN <-> ADP + H+ + 4-phosphopantothenate  (cytosol)
   Genes: 47715__SBML_DOT]SBML_DOT__peg_._2639 or 47715__SBML_DOT]SBML_DOT__peg_._2639

3. (R)-4'-Phosphopantothenate:L-cysteine ligase (rxn09177_c), EC 6.3.2.5
   CTP + L-Cysteine + 4-phosphopantothenate -> PPi + CMP + 2 H+ + (R)-4'-Phosphopantothenoyl-L-cysteine  (cytosol)
   Genes: 47715__SBML_DOT]SBML_DOT__peg_._882

4. ATP:pantothenate 4'-phosphotransferase (rxn03047_c), EC 2.7.1.33
   ATP + N-Pantothenoylcysteine <-> ADP + H+ + (R)-4'-Phosphopantothenoyl-L-cysteine  (cytosol)
   Genes: 47715__SBML_DOT]SBML_DOT__peg_._2639

5. N-[(R)-4'-Phosphopantothenoyl]-L-cysteine carboxy-lyase (rxn02341_c), EC 4.1.1.36
   H+ + (R)-4'-Phosphopantothenoyl-L-cysteine -> CO2 + Phosphopantetheine  (cytosol)
   Genes: 47715__SBML_DOT]SBML_DOT__peg_._882 and 47715__SBML_DOT]SBML_DOT__peg_._882

6. ATP:pantetheine-4'-phosphate adenylyltransferase (rxn02175_c), EC 2.7.7.3
   ATP + Phosphopantetheine <-> PPi + Dephospho-CoA  (cytosol)
   Genes: 47715__SBML_DOT]SBML_DOT__peg_._1273

7. ATP:dephospho-CoA 3'-phosphotransferase (rxn00100_c), EC 2.7.1.24
   ATP + Dephospho-CoA -> ADP + CoA + H+  (cytosol)
   Genes: 47715__SBML_DOT]SBML_DOT__peg_._2724

8. ATP:pantothenate 4'-phosphotransferase (rxn02128_c), EC 2.7.1.33, 2.7.1.34
   ATP + Pantetheine <-> ADP + H+ + Phosphopantetheine  (cytosol)
   Genes: 47715__SBML_DOT]SBML_DOT__peg_._2639

9. (R)-4'-Phosphopantothenate:L-cysteine ligase (rxn12512_c), EC 6.3.2.5, 6.3.2.51
   ATP + L-Cysteine + 4-phosphopantothenate -> PPi + AMP + 2 H+ + (R)-4'-Phosphopantothenoyl-L-cysteine  (cytosol)
   Genes: 47715__SBML_DOT]SBML_DOT__peg_._882

10. 5,10-Methylenetetrahydrofolate:3-methyl-2-oxobutanoate hydroxymethyltransferase (rxn00912_c), EC 2.1.2.11
   H2O + 3-Methyl-2-oxobutanoate + 5-10-Methylenetetrahydrofolate <-> Tetrahydrofolate + 2-Dehydropantoate  (cytosol)
   Genes: 47715__SBML_DOT]SBML_DOT__peg_._2844 or 47715__SBML_DOT]SBML_DOT__peg_._2845

Genes: 47715__SBML_DOT]SBML_DOT__peg_._882, 47715__SBML_DOT]SBML_DOT__peg_._2724, 47715__SBML_DOT]SBML_DOT__peg_._1273, 47715__SBML_DOT]SBML_DOT__peg_._1065, 47715__SBML_DOT]SBML_DOT__peg_._203, 47715__SBML_DOT]SBML_DOT__peg_._2639, 47715__SBML_DOT]SBML_DOT__peg_._2844, 47715__SBML_DOT]SBML_DOT__peg_._2845